Reactions with no subsystem in an organism or community that the file does not name
Subsystem of SRR9220558.asm1 (Gibbons-Lab/2021_microbiome_course_data), a genome-scale metabolic model of an organism or community that the file does not name. It holds 55 reactions and 49 genes.

- NADH + Phenylacetaldehyde <=> NAD+ + Phenylethyl alcohol in the cytosol. Aryl alcohol dehydrogenase, encoded by k141_23_16.
- Decanoyl-CoA (n-C10:0CoA) + NAD+ => Trans-Dec-2-enoyl-CoA + H+ + NADH in the cytosol. Acyl-CoA dehydrogenase (decanoyl-CoA) (EC 1.3.99.3), encoded by k141_256_6.
- Dodecanoyl-CoA (n-C12:0CoA) + NAD+ => Trans-Dodec-2-enoyl-CoA + H+ + NADH in the cytosol. Acyl-CoA dehydrogenase (dodecanoyl-CoA), encoded by k141_256_6.
- Citrate <=> Cis-Aconitate + H2O in the cytosol. Aconitase I, encoded by k141_240_83.
- Cis-Aconitate + H2O <=> Isocitrate in the cytosol. Aconitase II, encoded by k141_240_83.
- 3'-Phosphoadenylylselenate + Reduced thioredoxin => 2 H+ + Adenosine 3',5'-bisphosphate + Selenite + Oxidized thioredoxin in the cytosol. Phosphoadenylyl selenate reductase  thioredoxin, encoded by k141_223_65 or k141_231_14 or k141_51_6.
- 5-amino-1-(5-phospho-D-ribosyl)imidazole + ATP + CO2 + H2O => 5-Carboxyamino-1-(5-phospho-D-ribosyl)imidazole + ADP + 2 H+ + Phosphate in the cytosol. Phosphoribosylaminoimidazole carboxylase, encoded by k141_181_11.
- 5-Carboxyamino-1-(5-phospho-D-ribosyl)imidazole => 5-amino-1-(5-phospho-D-ribosyl)imidazole-4-carboxylate in the cytosol. Phosphoribosylaminoimidazole carboxymutase, encoded by k141_181_12.
- Chorismate + Ammonia => Anthranilate + H2O + Pyruvate in the cytosol. Anthranilate synthase (NH3), encoded by k141_24_136 and k141_29_191.
- 2 H+ + Pyruvate + Thiamine diphosphate => 2-(alpha-Hydroxyethyl)thiamine diphosphate + CO2 in the cytosol. Pyruvate acetaldehydetransferase (decarboxylating), encoded by k141_189_116 and k141_223_76 and k141_240_120.
- 2-(alpha-Hydroxyethyl)thiamine diphosphate + 2-Oxobutanoate => (S)-2-Aceto-2-hydroxybutanoate + H+ + Thiamine diphosphate in the cytosol. 2-aceto-2-hydroxybutanoate synthase, encoded by k141_189_116 and k141_223_76 and k141_240_120.
- 2-(alpha-Hydroxyethyl)thiamine diphosphate <=> Acetaldehyde + Thiamine diphosphate in the cytosol. PDC, no gene assigned.
- 0.000223 10-Formyltetrahydrofolate + 0.513689 L-Alanine + 0.000223 S-Adenosyl-L-methionine + 0.295792 L-Arginine + 0.241055 L-Asparagine + 0.241055 L-Aspartate + 54.1248 ATP + 0.005205 Calcium + 0.005205 Chloride + 0.000576 CoA + 0.0001 Co2+ + 0.133508 CTP + 0.000709 Copper + 0.09158 L-Cysteine + 0.026166 DATP + 0.027017 DCTP + 0.027017 DGTP + 0.026166 DTTP + 0.000223 FAD + 0.006715 Fe2+ + 0.007808 Iron (Fe3+) + 0.26316 L-Glutamine + 0.26316 L-Glutamate + 0.612638 Glycine + 0.215096 GTP + 48.6015 H2O + 0.094738 L-Histidine + 0.290529 L-Isoleucine + 0.195193 Potassium + 0.450531 L-Leucine + 0.343161 L-Lysine + 0.153686 L-Methionine + 0.008675 Magnesium + 0.000223 5,10-Methylenetetrahydrofolate + 0.000691 Manganese + 0.0001 Menaquinol 8 + 0.001831 NAD+ + 0.000447 NADP+ + 0.185265 L-Phenylalanine + 0.221055 L-Proline + 0.000223 Pyridoxal 5'-phosphate + 0.000223 Riboflavin C17H20N4O6 + 0.215792 L-Serine + 0.004338 Sulfate + 0.000223 5,6,7,8-Tetrahydrofolate + 0.000223 Thiamine diphosphate + 0.253687 L-Threonine + 0.056843 L-Tryptophan + 0.137896 L-Tyrosine + 0.1 Undecaprenyl-diphospho-N-acetylmuramoyl-(N-acetylglucosamine)-L-ala-D-glu-meso-2,6-diaminopimeloyl-D-ala-D-ala + 0.144104 UTP + 0.423162 L-Valine + 0.000341 Zinc => 53.95 ADP + 53.95 H+ + 53.9457 Phosphate + 0.773903 Diphosphate in the cytosol. Biomass reaction, no gene assigned.
- 2-(alpha-Hydroxyethyl)thiamine diphosphate + Pyruvate => (S)-2-Acetolactate + H+ + Thiamine diphosphate in the cytosol. Acetolactate synthase, encoded by k141_189_116 and k141_223_76 and k141_240_120.
- 2 H+ + NADH + Ammonia + Pyruvate => L-Alanine + H2O + NAD+ in the cytosol. L-alanine dehydrogenase, encoded by k141_17_9.
- L-Asparagine + H2O => L-Aspartate + H+ + Ammonia in the cytosol. L-asparaginase, encoded by k141_272_27.
- L-Aspartate + H2O + O2 => Hydrogen peroxide + H+ + Ammonia + Oxaloacetate in the cytosol. L-aspartate oxidase (deaminating; oxaloacetate), encoded by k141_3_126.
- 2 Hydrogen peroxide => 2 H2O + O2 in the periplasm. Catalase  periplasm, encoded by k141_269_121.
- ATP + CO2 + Ammonia => ADP + Carbamoyl phosphate + H+ in the cytosol. Carbamate kinase, encoded by k141_181_10.
- ATP + Ammonia + UTP => ADP + CTP + H+ + Phosphate in the cytosol. CTP synthase (NH3), encoded by k141_145_216.
- Cyanate + 2 H+ + Bicarbonate => 2 CO2 + Ammonia in the cytosol. Cyanate aminohydrolase, encoded by k141_231_166.
- Dihydromonapterin + H+ + NADH => NAD+ + Tetrahydromonapterin in the cytosol. Dihydromonapterin reductase, encoded by k141_104_16.
- 2 5 Diamino 6 hydroxy 4 5 phosphoribosylamino pyrimidine + H2O => 5-Amino-6-(5'-phosphoribosylamino)uracil + Ammonia in the cytosol. Diaminohydroxyphosphoribosylaminopyrimidine deaminase, encoded by k141_231_99.
- N2-Formyl-N1-(5-phospho-D-ribosyl)glycinamide + 2 H+ + 5,6,7,8-Tetrahydrofolate => N1-(5-Phospho-D-ribosyl)glycinamide + H2O + 5,10-Methenyltetrahydrofolate in the cytosol. FGFT, encoded by k141_189_8 or k141_269_240.
- Flavodoxin (oxidized) - obsolete + H+ + NADPH => Flavodoxin (reduced) - obsolete + NADP+ in the cytosol. Flavodoxin reductase (NADPH) (EC 1.19.1.1), encoded by (k141_145_90 and k141_212_91) or (k141_212_91 and k141_258_91).
- H+ + Bicarbonate <=> Carbonic acid in the cytosol. Carboxylic acid dissociation, spontaneous (no gene).
- L-Histidinol + NAD+ => 2 H+ + L-Histidinal + NADH in the cytosol. Histidinol dehydrogenase, encoded by k141_141_19.
- H2O + L-Histidinal + NAD+ => H+ + L-Histidine + NADH in the cytosol. Histidinal dehydrogenase, encoded by k141_141_19.
- H2O + 4 Porphobilinogen => 4 H+ + Hydroxymethylbilane + 4 Ammonia in the cytosol. Hydroxymethylbilane synthase, encoded by k141_223_45.
- H+ + L-Malate => CO2 + L-Lactate in the cytosol. Malolactic enzyme, encoded by k141_23_15.
- 2-C-methyl-D-erythritol 2,4-cyclodiphosphate + 2 Reduced ferredoxin + H+ => 2 Oxidized ferredoxin + 1-hydroxy-2-methyl-2-(E)-butenyl 4-diphosphate + H2O in the cytosol. 2C-methyl-D-erythritol 2,4 cyclodiphosphate dehydratase (FRDX), encoded by k141_3_67.
- Hydrogen peroxide + H+ + NADH => 2 H2O + NAD+ in the cytosol. NADH peroxidase (EC 1.11.1.1), encoded by k141_145_289 or (k141_258_25 and k141_258_26).
- H+ + NADH + O2 => Hydrogen peroxide + NAD+ in the cytosol. NADH oxidase (EC 1.6.3.1, 1.6.3.3), encoded by k141_145_289 or k141_258_26.
- H2O + Phosphonate => Hydrogen + Phosphate in the periplasm. Phosphonate hydrogenase (periplasm), encoded by k141_231_130.
- Farnesyl diphosphate + 4 Isopentenyl diphosphate => All-trans-Heptaprenyl diphosphate + 4 Diphosphate in the cytosol. Prenyl transferase, encoded by k141_150_170.
- L-Threonine => 2-Oxobutanoate + H+ + Ammonia in the cytosol. L-threonine deaminase, encoded by k141_223_72.
- GTP + Thymidine => DTMP + GDP + H+ in the cytosol. Thymidine kinase GTPThymidine, encoded by k141_122_7.
- C'-(3-Indolyl)-glycerol 3-phosphate => Glyceraldehyde 3-phosphate + Indole in the cytosol. Tryptophan synthase, encoded by k141_24_139 and k141_24_140.
- Indole + L-Serine <=> H2O + L-Tryptophan in the cytosol. Tryptophan synthase, encoded by k141_24_139 and k141_24_140.
- Indolepyruvate + L-Phenylalanine <=> Phenylpyruvate + L-Tryptophan in the cytosol. Aromatic amino acid aminotransferase phenylalanine, encoded by k141_258_20.
- 4-Methyl-2-oxopentanoate + L-Phenylalanine <=> L-Leucine + Phenylpyruvate in the cytosol. Aromatic amino acid aminotransferase phenylalanine, encoded by k141_258_20.
- 4-Methyl-2-oxopentanoate + L-Tryptophan <=> Indolepyruvate + L-Leucine in the cytosol. Aromatic amino acid aminotransferase tryptophan, encoded by k141_258_20.
- (S)-3-Methyl-2-oxopentanoate + L-Tryptophan <=> L-Isoleucine + Indolepyruvate in the cytosol. Aromatic amino acid aminotransferase tryptophan, encoded by k141_258_20.
- (S)-3-Methyl-2-oxopentanoate + L-Phenylalanine <=> L-Isoleucine + Phenylpyruvate in the cytosol. Aromatic amino acid aminotransferase phenylalanine, encoded by k141_258_20.
- (S)-3-Methyl-2-oxopentanoate + L-Tyrosine <=> 3-(4-Hydroxyphenyl)pyruvate + L-Isoleucine in the cytosol. Aromatic amino acid aminotransferase tyrosine, encoded by k141_258_20.
- 4-Methyl-2-oxopentanoate + L-Tyrosine <=> 3-(4-Hydroxyphenyl)pyruvate + L-Leucine in the cytosol. Aromatic amino acid aminotransferase tyrosine, encoded by k141_258_20.
- Phenylpyruvate + L-Tyrosine <=> 3-(4-Hydroxyphenyl)pyruvate + L-Phenylalanine in the cytosol. Aromatic amino acid aminotransferase tyrosine, encoded by k141_258_20.
- Indolepyruvate + L-Tyrosine <=> 3-(4-Hydroxyphenyl)pyruvate + L-Tryptophan in the cytosol. Aromatic amino acid aminotransferase tyrosine, encoded by k141_258_20.
- 3'-Phosphoadenylylselenate + Glutaredoxin (reduced) => Glutaredoxin (oxidized) + 2 H+ + Adenosine 3',5'-bisphosphate + Selenite in the cytosol. Phosphoadenylyl selenate reductase  glutaredoxin, encoded by k141_121_44.
- Glutaredoxin (oxidized) + 2 Reduced glutathione => Glutaredoxin (reduced) + Oxidized glutathione in the cytosol. Glutaredoxin reductase (EC 1.8.4.2), encoded by k141_121_44 or k141_216_22 or k141_269_44 or k141_272_50.
- ATP + L-Glutamate + Ammonia => ADP + L-Glutamine + Phosphate in the cytosol. Glutamine synthetase, encoded by k141_257_4.
- L-Glutamine + H2O => L-Glutamate + H+ + Ammonia in the cytosol. Glutaminase, encoded by k141_137_23.
- ATP + L-Glutamate + TRNA (Glu) => AMP + L-Glutamyl-tRNA(Glu) + Diphosphate in the cytosol. Glutamyl tRNA synthetase, encoded by k141_189_93.
- Glyoxylate + 2 H+ + NADH + Ammonia => Glycine + H2O + NAD+ in the cytosol. Glycine oxidoreductase (NADH), encoded by k141_17_9.
- Glycine + H2O + O2 => Glyoxylate + Hydrogen peroxide + H+ + Ammonia in the cytosol. Glycine oxidase, encoded by k141_97_17.